# Phosphatidylethanolamine Biosynthesis PE(24:1(15Z)/18:0) (SMP0015872, PW016744)

Organism: Homo sapiens
Category: Metabolite Pathway / Metabolic

## Summary
Phosphatidylethanolamines (PE) are a class of phospholipids that incorporate a phosphoric acid headgroup into a diacylglycerol backbone. They are the second most abundant phospholipid in eukaryotic cell membranes, and contrary to phosphatidylcholine, it is concentrated with phosphatidylserine in the cell membrane's inner leaflet. In Homo sapiens, there exist two phosphatidylethanolamine biosynthesis pathways. In the visualization, all enzymes that are dark green in colour are membrane-localized. The first pathway synthesizes phosphatidylethanolamine from ethanolamine via the Kennedy pathway. First, the cytosol-localized enzyme choline/ethanolamine kinase catalyzes the conversion of choline into phosphocholine. Second, choline-phosphate cytidylyltransferase, localized to the endoplasmic reticulum membrane, catalyzes the conversion of phosphocholine to CDP-choline. Last, choline/ethanolaminephosphotransferase catalyzes phosphatidylcholine biosynthesis from CDP-choline. It requires either magnesium or manganese ions as cofactors. Phosphatidylethanolamine is also synthesized from phosphatidylserine at the mitochondrial inner membrane by phosphatidylserine decarboxylase. Phosphatidylserine, itself, is synthesized using a base-exchange reaction with phosphatidylcholine. This reaction is catalyzed by phosphatidylserine synthase which is located in the endoplasmic reticulum membrane.

## Reactions and transport
1. Ethanolamine + Adenosine triphosphate => Adenosine diphosphate + Hydrogen Ion + O-Phosphoethanolamine; enzyme: Choline kinase alpha (CHKA); EC 2.7.1.82
2. Cytidine triphosphate + O-Phosphoethanolamine => CDP-Ethanolamine + Pyrophosphate; enzyme: Ethanolamine-phosphate cytidylyltransferase (PCYT2); EC 2.7.7.14
3. CDP-Ethanolamine + DG(24:1(15Z)/18:0/0:0) => Cytidine monophosphate + PE(24:1(15Z)/18:0); enzyme: Choline/ethanolaminephosphotransferase 1 (CEPT1)
4. PC(24:1(15Z)/18:0) + L-Serine => Choline + PS(24:1(15Z)/18:0); enzyme: Phosphatidylserine synthase 1 (PTDSS1); EC 2.7.8.-
5. PS(24:1(15Z)/18:0) => PE(24:1(15Z)/18:0) + Carbon dioxide; enzyme: Phosphatidylserine decarboxylase proenzyme (PISD)

## Linked pathways
Phosphatidylcholine Biosynthesis via PC(24:1(15Z)/18:0)

## Proteins
Phosphatidylserine synthase 1 (PTDSS1, P48651); Phosphatidylserine decarboxylase proenzyme (PISD, Q9UG56); Ethanolamine-phosphate cytidylyltransferase (PCYT2, Q99447); Choline/ethanolaminephosphotransferase 1 (CEPT1, Q9Y6K0); Choline kinase alpha (CHKA, P35790)

## Metabolites
Adenosine diphosphate; Adenosine triphosphate; CDP-Ethanolamine; Carbon dioxide; Choline; Cytidine monophosphate; Cytidine triphosphate; DG(24:1(15Z)/18:0/0:0); Ethanolamine; Hydrogen Ion; L-Serine; O-Phosphoethanolamine; PC(24:1(15Z)/18:0); PE(24:1(15Z)/18:0); PS(24:1(15Z)/18:0); Pyrophosphate

## References
PMID 22791820, PMID 10893425, PMID 19915674, PMID 1618328, PMID 16554811, PMID 15489334, PMID 9083101, PMID 14702039